One subsystem of Oscillatoria-nigro-viridis (paromita98/RECONSTRUCTION-OF-GENOME-SCALE-METABOLIC-MODEL), a genome-scale metabolic model of an organism or community that the file does not name: 34 reactions and 3 genes.

- H+ + NADH + Glycerone-phosphate → NAD + Glycerol-3-phosphate in the cytosol. sn-Glycerol-3-phosphate:NAD+ 2-oxidoreductase (EC 1.1.1.94), encoded by NC_019729_1_5824523_5825431.
- H+ + NADPH + Glycerone-phosphate → NADP + Glycerol-3-phosphate in the cytosol. sn-Glycerol-3-phosphate:NADP+ 2-oxidoreductase (EC 1.1.1.94), encoded by NC_019729_1_5824523_5825431.
- Acyl-CoA + 2-Acyl-sn-glycerol 3-phosphate → H+ + CoA + 1,2-diacyl-sn-glycerol 3-phosphate in the cytosol. Acyl-CoA:2-acyl-sn-glycerol-3-phosphate O-acyltransferase (EC 2.3.1.51), encoded by NC_019729_1_2947721_2947161.
- CTP + 1,2-diacyl-sn-glycerol 3-phosphate ⇌ PPi + H+ + CDP-diacylglycerol in the cytosol. CTP:phosphatidate cytidyltransferase (EC 2.7.7.41), encoded by NC_019729_1_708060_707209.
- H+ + Dodecanoyl-ACP + 1-dodecanoyl-sn-glycerol 3-phosphate → ACP + 1,2-didodecanoyl-sn-glycerol 3-phosphate in the cytosol. 1-tetradecanoyl-sn-glycerol 3-phosphate O-acyltransferase (n-C12:0) (EC 2.3.1.51), encoded by NC_019729_1_2947721_2947161.
- H+ + Myristoyl-ACP + 1-tetradecanoyl-sn-glycerol 3-phosphate ⇌ ACP + 1,2-ditetradecanoyl-sn-glycerol 3-phosphate in the cytosol. 1-tetradecanoyl-sn-glycerol 3-phosphate O-acyltransferase (n-C14:0) (EC 2.3.1.51), encoded by NC_019729_1_2947721_2947161.
- CTP + 1,2-ditetradecanoyl-sn-glycerol 3-phosphate → PPi + H+ + CDP-1,2-ditetradecanoylglycerol in the cytosol. CDP-diacylglycerol synthetase (n-C14:0) (EC 2.7.7.41), encoded by NC_019729_1_708060_707209.
- CTP + 1,2-didodecanoyl-sn-glycerol 3-phosphate → PPi + H+ + CDP-1,2-didodecanoylglycerol in the cytosol. CDP-diacylglycerol synthetase (n-C12:0) (EC 2.7.7.41), encoded by NC_019729_1_708060_707209.
- Tetradecenoyl-ACP + 1-tetradec-7-enoyl-sn-glycerol 3-phosphate → ACP + 1,2-ditetradec-7-enoyl-sn-glycerol 3-phosphate in the cytosol. 1-tetradec-7-enoyl-sn-glycerol 3-phosphate O-acyltransferase (n-C14:1) (EC 2.3.1.51), encoded by NC_019729_1_2947721_2947161.
- CTP + 1,2-ditetradec-7-enoyl-sn-glycerol 3-phosphate → PPi + H+ + CDP-1,2-ditetradec-7-enoylglycerol in the cytosol. CDP-diacylglycerol synthetase (n-C14:1) (EC 2.7.7.41), encoded by NC_019729_1_708060_707209.
- Palmitoyl-ACP + 1-hexadecanoyl-sn-glycerol 3-phosphate → ACP + 1,2-dihexadecanoyl-sn-glycerol 3-phosphate in the cytosol. 1-hexadecanoyl-sn-glycerol 3-phosphate O-acyltransferase (n-C16:0) (EC 2.3.1.51), encoded by NC_019729_1_2947721_2947161.
- CTP + 1,2-dihexadecanoyl-sn-glycerol 3-phosphate → PPi + H+ + CDP-1,2-dihexadecanoylglycerol in the cytosol. CDP-diacylglycerol synthetase (n-C16:0) (EC 2.7.7.41), encoded by NC_019729_1_708060_707209.
- Hexadecenoyl-ACP + 1-hexadec-9-enoyl-sn-glycerol 3-phosphate → ACP + 1,2-dihexadec-9-enoyl-sn-glycerol 3-phosphate in the cytosol. 1-hexadec-7-enoyl-sn-glycerol 3-phosphate O-acyltransferase (n-C16:1) (EC 2.3.1.51), encoded by NC_019729_1_2947721_2947161.
- CTP + 1,2-dihexadec-9-enoyl-sn-glycerol 3-phosphate → PPi + H+ + CDP-1,2-dihexadec-9-enoylglycerol in the cytosol. CDP-diacylglycerol synthetase (n-C16:1) (EC 2.7.7.41), encoded by NC_019729_1_708060_707209.
- H+ + Octadecanoyl-ACP + 1-octadecanoyl-sn-glycerol 3-phosphate → ACP + 1,2-dioctadecanoyl-sn-glycerol 3-phosphate in the cytosol. 1-octadecanoyl-sn-glycerol 3-phosphate O-acyltransferase (n-C18:0) (EC 2.3.1.51), encoded by NC_019729_1_2947721_2947161.
- CTP + 1,2-dioctadecanoyl-sn-glycerol 3-phosphate → PPi + H+ + CDP-1,2-dioctadecanoylglycerol in the cytosol. CDP-diacylglycerol synthetase (n-C18:0) (EC 2.7.7.41), encoded by NC_019729_1_708060_707209.
- Octadecenoyl-ACP + 1-octadec-11-enoyl-sn-glycerol 3-phosphate → ACP + 1,2-dioctadec-11-enoyl-sn-glycerol 3-phosphate in the cytosol. 1-octadec-7-enoyl-sn-glycerol 3-phosphate O-acyltransferase (n-C18:1) (EC 2.3.1.51), encoded by NC_019729_1_2947721_2947161.
- CTP + 1,2-dioctadec-11-enoyl-sn-glycerol 3-phosphate → PPi + H+ + CDP-1,2-dioctadec-11-enoylglycerol in the cytosol. CDP-diacylglycerol synthetase (n-C18:1) (EC 2.7.7.41), encoded by NC_019729_1_708060_707209.
- Palmitoyl-CoA + 1-hexadecanoyl-sn-glycerol 3-phosphate → CoA + 1,2-dihexadecanoyl-sn-glycerol 3-phosphate in the cytosol. palmitoyl-1-acylglycerol-3-phosphate O-acyltransferase (EC 2.3.1.51), encoded by NC_019729_1_2947721_2947161.
- H+ + Myristoyl-CoA + 1-tetradecanoyl-sn-glycerol 3-phosphate → CoA + 1,2-ditetradecanoyl-sn-glycerol 3-phosphate in the cytosol. myristoyl-1-acylglycerol-3-phosphate O-acyltransferase (EC 2.3.1.51), encoded by NC_019729_1_2947721_2947161.
- H+ + strcoa + 1-octadecanoyl-sn-glycerol 3-phosphate → CoA + 1,2-dioctadecanoyl-sn-glycerol 3-phosphate in the cytosol. stearoyl-1-acylglycerol-3-phosphate O-acyltransferase (EC 2.3.1.51), encoded by NC_019729_1_2947721_2947161.
- fa11coa + 1-isoheptadecanoyl-sn-glycerol 3-phosphate → H+ + CoA + 1,2-diisoheptadecanoyl-sn-glycerol 3-phosphate in the cytosol. isoheptadecanoyl-1-acylglycerol-3-phosphate O-acyltransferase (EC 2.3.1.51), encoded by NC_019729_1_2947721_2947161.
- CTP + 1,2-diisoheptadecanoyl-sn-glycerol 3-phosphate ⇌ PPi + H+ + CDP-1,2-diisoheptadecanoylglycerol in the cytosol. isoheptadecanoyl-phosphatidate cytidylyltransferase (EC 2.7.7.41), encoded by NC_019729_1_708060_707209.
- fa12coa + 1-anteisoheptadecanoyl-sn-glycerol 3-phosphate → H+ + CoA + 1,2-dianteisoheptadecanoyl-sn-glycerol 3-phosphate in the cytosol. anteisoheptadecanoyl-1-acylglycerol-3-phosphate O-acyltransferase (EC 2.3.1.51), encoded by NC_019729_1_2947721_2947161.
- CTP + 1,2-dianteisoheptadecanoyl-sn-glycerol 3-phosphate ⇌ PPi + H+ + CDP-1,2-dianteisoheptadecanoylglycerol in the cytosol. anteisoheptadecanoyl-phosphatidate cytidylyltransferase (EC 2.7.7.41), encoded by NC_019729_1_708060_707209.
- fa1coa + 1-isotetradecanoyl-sn-glycerol 3-phosphate → H+ + CoA + 1,2-diisotetradecanoyl-sn-glycerol 3-phosphate in the cytosol. isotetradecanoyl-1-acylglycerol-3-phosphate O-acyltransferase (EC 2.3.1.51), encoded by NC_019729_1_2947721_2947161.
- CTP + 1,2-diisotetradecanoyl-sn-glycerol 3-phosphate ⇌ PPi + H+ + CDP-1,2-diisotetradecanoylglycerol in the cytosol. isotetradecanoyl-phosphatidate cytidylyltransferase (EC 2.7.7.41), encoded by NC_019729_1_708060_707209.
- fa3coa + 1-isopentadecanoyl-sn-glycerol 3-phosphate → H+ + CoA + 1,2-diisopentadecanoyl-sn-glycerol 3-phosphate in the cytosol. isopentadecanoyl-1-acylglycerol-3-phosphate O-acyltransferase (EC 2.3.1.51), encoded by NC_019729_1_2947721_2947161.
- CTP + 1,2-diisopentadecanoyl-sn-glycerol 3-phosphate ⇌ PPi + H+ + CDP-1,2-diisopentadecanoylglycerol in the cytosol. isopentadecanoyl-phosphatidate cytidylyltransferase (EC 2.7.7.41), encoded by NC_019729_1_708060_707209.
- fa4coa + 1-anteisopentadecanoyl-sn-glycerol 3-phosphate → H+ + CoA + 1,2-dianteisopentadecanoyl-sn-glycerol 3-phosphate in the cytosol. anteisopentadecanoyl-1-acylglycerol-3-phosphate O-acyltransferase (EC 2.3.1.51), encoded by NC_019729_1_2947721_2947161.
- CTP + 1,2-dianteisopentadecanoyl-sn-glycerol 3-phosphate ⇌ PPi + H+ + CDP-1,2-dianteisopentadecanoylglycerol in the cytosol. anteisopentadecanoyl-phosphatidate cytidylyltransferase (EC 2.7.7.41), encoded by NC_019729_1_708060_707209.
- fa6coa + 1-isohexadecanoyl-sn-glycerol 3-phosphate → H+ + CoA + 1,2-diisohexadecanoyl-sn-glycerol 3-phosphate in the cytosol. isohexadecanoyl-1-acylglycerol-3-phosphate O-acyltransferase (EC 2.3.1.51), encoded by NC_019729_1_2947721_2947161.
- CTP + 1,2-diisohexadecanoyl-sn-glycerol 3-phosphate ⇌ PPi + H+ + CDP-1,2-diisohexadecanoylglycerol in the cytosol. isohexadecanoyl-phosphatidate cytidylyltransferase (EC 2.7.7.41), encoded by NC_019729_1_708060_707209.
- CTP + 2-O-(3’-hydroxy)geranyl-3-O-geranyl-sn-glycerol → PPi + CDP-2-O-(3’-hydroxy)geranyl-3-O-geranyl-sn-glycerol in the cytosol. CDP-2-O-(3'-hydroxy)geranyl-3-O-geranyl-sn-glycerol synthase (EC 2.7.7.41), encoded by NC_019729_1_708060_707209.

Genes: NC_019729_1_5824523_5825431, NC_019729_1_708060_707209, NC_019729_1_2947721_2947161

Subsystem: CDP-diacylglycerol biosynthesis I